One subsystem of phaeogem Ectocarpus sp2 MALE, a genome-scale metabolic model of Ectocarpus: 7 reactions and 17 genes.

- D-glycerate + ATP → H+ + 3-phospho-D-glycerate + ADP in the cytosol. ATP:(R)-glycerate 3-phosphotransferase, encoded by Ecto_sp2_M_contig1521_3463_1.
- NAD+ + D-glycerate ⇌ H+ + hydroxypyruvate + NADH in the cytosol. glycerate dehydrogenase, encoded by (Ecto_sp2_M_contig14161_2914_1) or (Ecto_sp2_M_contig12220_1666_1).
- L-serine + a tetrahydrofolate ⇌ glycine + a 5,10-methylenetetrahydrofolate + H2O in the cytosol. 5,10-Methylenetetrahydrofolate:glycine hydroxymethyltransferase, encoded by (Ecto_sp2_M_contig10318_265_1) or (Ecto_sp2_M_contig10318_266_1) or (Ecto_sp2_M_contig6184_13010_1) or (Ecto_sp2_M_contig4991_11374_1) or (Ecto_sp2_M_contig10318_266_1 and Ecto_sp2_M_contig10318_265_1) or (Ecto_sp2_M_contig10318_266_1 and Ecto_sp2_M_contig6184_13010_1 and Ecto_sp2_M_contig10318_265_1).
- glycine + a tetrahydrofolate + NAD+ ⇌ a 5,10-methylenetetrahydrofolate + ammonium + CO2 + NADH in the cytosol. glycine synthase, encoded by Ecto_sp2_M_contig4683_10919_1.
- glycine + 2-oxoglutarate ⇌ glyoxylate + L-glutamate in the cytosol. Glycine:2-oxoglutarate aminotransferase, encoded by (Ecto_sp2_M_contig167_4179_1) or (Ecto_sp2_M_contig1939_5257_1).
- H2O + 2-phosphoglycolate → glycolate + phosphate in the cytosol. phosphoglycolate phosphatase, encoded by Ecto_sp2_M_contig666_13608_1 and Ecto_sp2_M_contig925_16187_1.
- glycolate + dioxygen → glyoxylate + hydrogen peroxide in the cytosol. (S)-2-Hydroxy-acid:oxygen 2-oxidoreductase, encoded by (Ecto_sp2_M_contig7238_14247_1) or (Ecto_sp2_M_contig3785_9557_1 and Ecto_sp2_M_contig47_10945_1) or (Ecto_sp2_M_contig47_10945_1) or (Ecto_sp2_M_contig3785_9557_1) or (Ecto_sp2_M_contig12670_1946_1) or (Ecto_sp2_M_contig20921_5782_1).

Genes: Ecto_sp2_M_contig4683_10919_1, Ecto_sp2_M_contig1521_3463_1, Ecto_sp2_M_contig14161_2914_1, Ecto_sp2_M_contig12220_1666_1, Ecto_sp2_M_contig167_4179_1, Ecto_sp2_M_contig1939_5257_1, Ecto_sp2_M_contig10318_265_1, Ecto_sp2_M_contig10318_266_1, Ecto_sp2_M_contig6184_13010_1, Ecto_sp2_M_contig4991_11374_1, Ecto_sp2_M_contig666_13608_1, Ecto_sp2_M_contig925_16187_1, Ecto_sp2_M_contig7238_14247_1, Ecto_sp2_M_contig3785_9557_1, Ecto_sp2_M_contig47_10945_1, Ecto_sp2_M_contig12670_1946_1, Ecto_sp2_M_contig20921_5782_1

Subsystem: photorespiration